Coenzymes and prosthetic groups in Staphylococcus sciuri FDAARGOS 285
Subsystem of EMBL GEMs Staphylococcus sciuri FDAARGOS 285, a genome-scale metabolic model of Staphylococcus sciuri FDAARGOS 285. It holds 4 reactions and 3 genes.
The model file names no subsystems; reactions are grouped by the subsystem or pathway that their identifiers have in BiGG, VMH, KEGG or MetaCyc, so a group may be only a fragment of its pathway.

- Dethiobiotin + 2 Sulfur => Biotin + H+ + Hydrogen sulfide in the cytosol. Biotin synthase (EC 2.8.1.6), no gene assigned.
- 2 S-Adenosyl-L-methionine + Uroporphyrinogen III => 2 S-Adenosyl-L-homocysteine + 2 H+ + Dihydrosirohydrochlorin in the cytosol. Uroporphyrinogen methyltransferase (EC 2.1.1.107), encoded by WP_058592137.1.
- Nicotinamide adenine dinucleotide + Dihydrosirohydrochlorin => H+ + Nicotinamide adenine dinucleotide - reduced + Sirohydrochlorin in the cytosol. Sirohydrochlorin dehydrogenase  NAD (EC 1.3.1.76), encoded by WP_078355367.1.
- Fe2+ + Sirohydrochlorin => 2 H+ + Siroheme in the cytosol. Sirohydrochlorin ferrochetalase (EC 4.99.1.4), encoded by WP_088592118.1.

Genes: WP_078355367.1, WP_088592118.1, WP_058592137.1